One subsystem of ZS_bin_11_pep (JianfengLiu1/Biohydrogen_GEMs_iMeta), a genome-scale metabolic model of an organism or community that the file does not name: 16 reactions and 9 genes.
The model file names no subsystems; reactions are grouped by the subsystem or pathway that their identifiers have in BiGG, VMH, KEGG or MetaCyc, so a group may be only a fragment of its pathway.

reaction | equation | compartment | EC | gene rule | PMID
AAAN | Acetaldehyde + Acetyl-CoA + H+ + NADH <=> S-acetoin + CoA + NAD+ | cytosol | - | - | -
ACTD_1 | Diacetyl + NADH + H+ => R Acetoin + NAD+ | cytosol | - | ZS_bin_11_GM000654 | -
3-HYDROXYBUTYRATE-DEHYDROGENASE-RXN | (R)-3-Hydroxybutanoate + NAD+ <=> Acetoacetate + H+ + NADH | cytosol | 1.1.1.30 | ZS_bin_11_GM000668 | -
Butyrate kinase | ATP + Butyrate (n-C4:0) <=> ADP + Butanoyl phosphate | cytosol | 2.7.2.7 | ZS_bin_11_GM001165 | -
Phosphate butyryltransferase | Butanoyl-CoA + Phosphate <=> Butanoyl phosphate + CoA | cytosol | 2.3.1.19 | ZS_bin_11_GM001168 | -
HCO3 equilibration reaction | CO2 + H2O <=> H+ + Bicarbonate | cytosol | 4.2.1.1 | none (spontaneous) | -
SAOR | Diacetyl + NADH + H+ => S-acetoin + NAD+ | cytosol | - | ZS_bin_11_GM000654 | -
SSAH | 2 H+ + NADH + Succinic semialdehyde <=> 4-hydroxybutyrate + NAD+ | cytosol | - | ZS_bin_11_GM000968 | -
A4HBCT | Acetyl-CoA + 4-hydroxybutyrate => 4-Hydroxybutanoyl-CoA + Acetate + H+ | cytosol | - | ZS_bin_11_GM000967 | -
4-hydroxybutanoyl-CoA dehydratase | 4-Hydroxybutanoyl-CoA => H2O + Vinylacetyl-CoA | cytosol | - | ZS_bin_11_GM000965 | -
VACOAI_2 | 4 H+ + Vinylacetyl-CoA <=> Crotonyl-CoA | cytosol | - | ZS_bin_11_GM000965 | -
T2ECR | Crotonoyl-CoA + H+ + NADPH => Butanoyl-CoA + NADP+ | cytosol | - | ZS_bin_11_GM001038 | -
BNOCA | Butanoyl-CoA + H+ + NADPH => Butanal + CoA + NADP+ | cytosol | - | ZS_bin_11_GM000495 | -
Butanol synthase | Butanal + H+ + NADH <=> 1-Butanol + NAD+ | cytosol | 1.1.1.- | ZS_bin_11_GM000495 | -
Butanol synthase (NADPH) | Butanal + H+ + NADPH => 1-Butanol + NADP+ | cytosol | 1.1.1.-, 1.1.1.1, 1.1.1.188, 1.1.1.2, 1.1.1.21 | ZS_bin_11_GM000495 | -
Butyryl-coA reductase (NADH) | Butanoyl-CoA + H+ + NADH => Butanal + CoA + NAD+ | cytosol | 1.2.1.10, 1.2.1.57, 1.2.1.87 | ZS_bin_11_GM000495 | -

Genes: ZS_bin_11_GM000965, ZS_bin_11_GM000967, ZS_bin_11_GM000654, ZS_bin_11_GM000668, ZS_bin_11_GM000495, ZS_bin_11_GM001165, ZS_bin_11_GM001168, ZS_bin_11_GM000968, ZS_bin_11_GM001038

Subsystem: Butanoate metabolism